A KEGG organism pathway
Organism: Vibrio ziniensis (Prokaryotes > Bacteria > other Gammaproteobacteria > Vibrio)
Derived from the reference map by orthology, which does not show that the pathway is active here.
Only part of this genome's gene assignments is listed here. (part 1 of 7)

Reaction sequence 1 (genes listed for only part of it):
Step 1: Acetyl-[acyl-carrier protein] + Malonyl-[acyl-carrier protein] <=> Acetoacetyl-[acp]. Acetyl-[acyl-carrier protein] + Malonyl-[acyl-carrier protein] <=> Acetoacetyl-[acp] + CO2 + Acyl-carrier protein (R04355, EC 2.3.1.179, 2.3.1.41). Catalysed by 3-oxoacyl-[acyl-carrier-protein] synthase I: G5S32_09340; 3-oxoacyl-[acyl-carrier-protein] synthase II: G5S32_09520, fabF (G5S32_09855).
Step 2: Acetoacetyl-[acp] <=> (3R)-3-Hydroxybutanoyl-[acyl-carrier protein]. Reaction R04533.
Step 3: (3R)-3-Hydroxybutanoyl-[acyl-carrier protein] <=> But-2-enoyl-[acyl-carrier protein]. (3R)-3-Hydroxybutanoyl-[acyl-carrier protein] <=> But-2-enoyl-[acyl-carrier protein] + H2O (R04428, EC 4.2.1.59). Catalysed by 3-hydroxyacyl-[acyl-carrier protein] dehydratase / trans-2-decenoyl-[acyl-carrier protein] isomerase: fabA (G5S32_07015); 3-hydroxyacyl-[acyl-carrier-protein] dehydratase: fabZ (G5S32_11200).
Step 4: But-2-enoyl-[acyl-carrier protein] <=> Butyryl-[acp]. Butyryl-[acp] + NAD+ <=> But-2-enoyl-[acyl-carrier protein] + NADH + H+ (R04429, EC 1.3.1.9). Catalysed by enoyl-[acyl-carrier protein] reductase / trans-2-enoyl-CoA reductase (NAD+): G5S32_05050, G5S32_19415.
Step 5: Butyryl-[acp] + Malonyl-[acyl-carrier protein] <=> 3-Oxohexanoyl-[acp]. Butyryl-[acp] + Malonyl-[acyl-carrier protein] <=> 3-Oxohexanoyl-[acp] + CO2 + Acyl-carrier protein (R04952, EC 2.3.1.179, 2.3.1.41). Catalysed by 3-oxoacyl-[acyl-carrier-protein] synthase I: G5S32_09340; 3-oxoacyl-[acyl-carrier-protein] synthase II: G5S32_09520, fabF.
Step 6: 3-Oxohexanoyl-[acp] <=> (3R)-3-Hydroxyhexanoyl-[acyl-carrier protein]. Reaction R04953.
Step 7: (3R)-3-Hydroxyhexanoyl-[acyl-carrier protein] <=> trans-Hex-2-enoyl-[acp]. (3R)-3-Hydroxyhexanoyl-[acyl-carrier protein] <=> trans-Hex-2-enoyl-[acp] + H2O (R04954, EC 4.2.1.59). Catalysed by 3-hydroxyacyl-[acyl-carrier protein] dehydratase / trans-2-decenoyl-[acyl-carrier protein] isomerase: fabA; 3-hydroxyacyl-[acyl-carrier-protein] dehydratase: fabZ.
Step 8: trans-Hex-2-enoyl-[acp] <=> Hexanoyl-[acp]. Hexanoyl-[acp] + NAD+ <=> trans-Hex-2-enoyl-[acp] + NADH + H+ (R04955, EC 1.3.1.9). Catalysed by enoyl-[acyl-carrier protein] reductase / trans-2-enoyl-CoA reductase (NAD+): G5S32_05050, G5S32_19415.
Step 9: Hexanoyl-[acp] + Malonyl-[acyl-carrier protein] <=> 3-Oxooctanoyl-[acp]. Hexanoyl-[acp] + Malonyl-[acyl-carrier protein] <=> 3-Oxooctanoyl-[acp] + CO2 + Acyl-carrier protein (R04957, EC 2.3.1.179, 2.3.1.41). Catalysed by 3-oxoacyl-[acyl-carrier-protein] synthase I: G5S32_09340; 3-oxoacyl-[acyl-carrier-protein] synthase II: G5S32_09520, fabF.
Step 10: 3-Oxooctanoyl-[acp] <=> (3R)-3-Hydroxyoctanoyl-[acyl-carrier protein]. Reaction R04536.
Step 11: (3R)-3-Hydroxyoctanoyl-[acyl-carrier protein] <=> trans-Oct-2-enoyl-[acp]. (3R)-3-Hydroxyoctanoyl-[acyl-carrier protein] <=> trans-Oct-2-enoyl-[acp] + H2O (R04537, EC 4.2.1.59). Catalysed by 3-hydroxyacyl-[acyl-carrier protein] dehydratase / trans-2-decenoyl-[acyl-carrier protein] isomerase: fabA; 3-hydroxyacyl-[acyl-carrier-protein] dehydratase: fabZ.
Step 12: trans-Oct-2-enoyl-[acp] <=> Octanoyl-[acp]. Octanoyl-[acp] + NAD+ <=> trans-Oct-2-enoyl-[acp] + NADH + H+ (R04958, EC 1.3.1.9). Catalysed by enoyl-[acyl-carrier protein] reductase / trans-2-enoyl-CoA reductase (NAD+): G5S32_05050, G5S32_19415.
Step 13: Octanoyl-[acp] + Malonyl-[acyl-carrier protein] <=> 3-Oxodecanoyl-[acp]. Octanoyl-[acp] + Malonyl-[acyl-carrier protein] <=> 3-Oxodecanoyl-[acp] + CO2 + Acyl-carrier protein (R04960, EC 2.3.1.179, 2.3.1.41). Catalysed by 3-oxoacyl-[acyl-carrier-protein] synthase I: G5S32_09340; 3-oxoacyl-[acyl-carrier-protein] synthase II: G5S32_09520, fabF.
Step 14: 3-Oxodecanoyl-[acp] <=> (3R)-3-Hydroxydecanoyl-[acyl-carrier protein]. Reaction R04534.
Step 15: (3R)-3-Hydroxydecanoyl-[acyl-carrier protein] <=> trans-Dec-2-enoyl-[acp]. (3R)-3-Hydroxydecanoyl-[acyl-carrier protein] <=> trans-Dec-2-enoyl-[acp] + H2O (R04535, EC 4.2.1.59). Catalysed by 3-hydroxyacyl-[acyl-carrier protein] dehydratase / trans-2-decenoyl-[acyl-carrier protein] isomerase: fabA; 3-hydroxyacyl-[acyl-carrier-protein] dehydratase: fabZ.
Step 16: trans-Dec-2-enoyl-[acp] <=> Decanoyl-[acp]. Decanoyl-[acp] + NAD+ <=> trans-Dec-2-enoyl-[acp] + NADH + H+ (R04961, EC 1.3.1.9). Catalysed by enoyl-[acyl-carrier protein] reductase / trans-2-enoyl-CoA reductase (NAD+): G5S32_05050, G5S32_19415.
Step 17: Decanoyl-[acp] + Malonyl-[acyl-carrier protein] <=> 3-Oxododecanoyl-[acp]. Decanoyl-[acp] + Malonyl-[acyl-carrier protein] <=> 3-Oxododecanoyl-[acp] + CO2 + Acyl-carrier protein (R04963, EC 2.3.1.179, 2.3.1.41). Catalysed by 3-oxoacyl-[acyl-carrier-protein] synthase I: G5S32_09340; 3-oxoacyl-[acyl-carrier-protein] synthase II: G5S32_09520, fabF.
Step 18: 3-Oxododecanoyl-[acp] <=> (3R)-3-Hydroxydodecanoyl-[acyl-carrier protein]. Reaction R04964.
Step 19: (3R)-3-Hydroxydodecanoyl-[acyl-carrier protein] <=> trans-Dodec-2-enoyl-[acp]. (3R)-3-Hydroxydodecanoyl-[acyl-carrier protein] <=> trans-Dodec-2-enoyl-[acp] + H2O (R04965, EC 4.2.1.59). Catalysed by 3-hydroxyacyl-[acyl-carrier protein] dehydratase / trans-2-decenoyl-[acyl-carrier protein] isomerase: fabA; 3-hydroxyacyl-[acyl-carrier-protein] dehydratase: fabZ.
Step 20: trans-Dodec-2-enoyl-[acp] <=> Dodecanoyl-[acyl-carrier protein]. Dodecanoyl-[acyl-carrier protein] + NAD+ <=> trans-Dodec-2-enoyl-[acp] + NADH + H+ (R04724, EC 1.3.1.9). Catalysed by enoyl-[acyl-carrier protein] reductase / trans-2-enoyl-CoA reductase (NAD+): G5S32_05050, G5S32_19415.
Step 21: Dodecanoyl-[acyl-carrier protein] + Malonyl-[acyl-carrier protein] <=> 3-Oxotetradecanoyl-[acp]. Dodecanoyl-[acyl-carrier protein] + Malonyl-[acyl-carrier protein] <=> 3-Oxotetradecanoyl-[acp] + CO2 + Acyl-carrier protein (R04726, EC 2.3.1.179, 2.3.1.41). Catalysed by 3-oxoacyl-[acyl-carrier-protein] synthase I: G5S32_09340; 3-oxoacyl-[acyl-carrier-protein] synthase II: G5S32_09520, fabF.
Step 22: 3-Oxotetradecanoyl-[acp] <=> (3R)-3-Hydroxytetradecanoyl-[acyl-carrier protein]. Reaction R04566.
Step 23: (3R)-3-Hydroxytetradecanoyl-[acyl-carrier protein] <=> trans-Tetradec-2-enoyl-[acp]. (3R)-3-Hydroxytetradecanoyl-[acyl-carrier protein] <=> trans-Tetradec-2-enoyl-[acp] + H2O (R04568, EC 4.2.1.59). Catalysed by 3-hydroxyacyl-[acyl-carrier protein] dehydratase / trans-2-decenoyl-[acyl-carrier protein] isomerase: fabA; 3-hydroxyacyl-[acyl-carrier-protein] dehydratase: fabZ.
Step 24: trans-Tetradec-2-enoyl-[acp] <=> Tetradecanoyl-[acp]. Tetradecanoyl-[acp] + NAD+ <=> trans-Tetradec-2-enoyl-[acp] + NADH + H+ (R04966, EC 1.3.1.9). Catalysed by enoyl-[acyl-carrier protein] reductase / trans-2-enoyl-CoA reductase (NAD+): G5S32_05050, G5S32_19415.
Step 25: Tetradecanoyl-[acp] + Malonyl-[acyl-carrier protein] <=> 3-Oxohexadecanoyl-[acp]. Tetradecanoyl-[acp] + Malonyl-[acyl-carrier protein] <=> 3-Oxohexadecanoyl-[acp] + CO2 + Acyl-carrier protein (R04968, EC 2.3.1.179, 2.3.1.41). Catalysed by 3-oxoacyl-[acyl-carrier-protein] synthase I: G5S32_09340; 3-oxoacyl-[acyl-carrier-protein] synthase II: G5S32_09520, fabF.
Step 26: 3-Oxohexadecanoyl-[acp] <=> (3R)-3-Hydroxypalmitoyl-[acyl-carrier protein]. Reaction R04543.
Step 27: (3R)-3-Hydroxypalmitoyl-[acyl-carrier protein] <=> trans-Hexadec-2-enoyl-[acp]. (3R)-3-Hydroxypalmitoyl-[acyl-carrier protein] <=> trans-Hexadec-2-enoyl-[acp] + H2O (R04544, EC 4.2.1.59). Catalysed by 3-hydroxyacyl-[acyl-carrier protein] dehydratase / trans-2-decenoyl-[acyl-carrier protein] isomerase: fabA; 3-hydroxyacyl-[acyl-carrier-protein] dehydratase: fabZ.
Step 28: trans-Hexadec-2-enoyl-[acp] <=> Hexadecanoyl-[acp]. Hexadecanoyl-[acp] + NAD+ <=> trans-Hexadec-2-enoyl-[acp] + NADH + H+ (R04969, EC 1.3.1.9). Catalysed by enoyl-[acyl-carrier protein] reductase / trans-2-enoyl-CoA reductase (NAD+): G5S32_05050, G5S32_19415.

Reaction sequence 2 (genes listed for only part of it):
Step 1: Palmitoyl-CoA <=> trans-Hexadec-2-enoyl-CoA. Reaction R01279.
Step 2: trans-Hexadec-2-enoyl-CoA <=> (S)-3-Hydroxyhexadecanoyl-CoA. (S)-3-Hydroxyhexadecanoyl-CoA <=> trans-Hexadec-2-enoyl-CoA + H2O (R04738, EC 4.2.1.17). Catalysed by 3-hydroxyacyl-CoA dehydrogenase / enoyl-CoA hydratase / 3-hydroxybutyryl-CoA epimerase: fadJ (G5S32_04360); 3-hydroxyacyl-CoA dehydrogenase / enoyl-CoA hydratase / 3-hydroxybutyryl-CoA epimerase / enoyl-CoA isomerase: fadB (G5S32_14775).
Step 3: (S)-3-Hydroxyhexadecanoyl-CoA <=> 3-Oxopalmitoyl-CoA. (S)-3-Hydroxyhexadecanoyl-CoA + NAD+ <=> 3-Oxopalmitoyl-CoA + NADH + H+ (R04737, EC 1.1.1.35). Catalysed by 3-hydroxyacyl-CoA dehydrogenase / enoyl-CoA hydratase / 3-hydroxybutyryl-CoA epimerase: fadJ; 3-hydroxyacyl-CoA dehydrogenase / enoyl-CoA hydratase / 3-hydroxybutyryl-CoA epimerase / enoyl-CoA isomerase: fadB.
Step 4: 3-Oxopalmitoyl-CoA <=> Tetradecanoyl-CoA + Acetyl-CoA. Tetradecanoyl-CoA + Acetyl-CoA <=> CoA + 3-Oxopalmitoyl-CoA (R03991, EC 2.3.1.16). Catalysed by acetyl-CoA acyltransferase: fadI (G5S32_04355), fadA (G5S32_14780).
Step 5: Tetradecanoyl-CoA <=> trans-Tetradec-2-enoyl-CoA. Reaction R03990.
Step 6: trans-Tetradec-2-enoyl-CoA <=> (S)-3-Hydroxytetradecanoyl-CoA. (S)-3-Hydroxytetradecanoyl-CoA <=> trans-Tetradec-2-enoyl-CoA + H2O (R04740, EC 4.2.1.17). Catalysed by 3-hydroxyacyl-CoA dehydrogenase / enoyl-CoA hydratase / 3-hydroxybutyryl-CoA epimerase: fadJ; 3-hydroxyacyl-CoA dehydrogenase / enoyl-CoA hydratase / 3-hydroxybutyryl-CoA epimerase / enoyl-CoA isomerase: fadB.
Step 7: (S)-3-Hydroxytetradecanoyl-CoA <=> 3-Oxotetradecanoyl-CoA. (S)-3-Hydroxytetradecanoyl-CoA + NAD+ <=> 3-Oxotetradecanoyl-CoA + NADH (R04739, EC 1.1.1.35). Catalysed by 3-hydroxyacyl-CoA dehydrogenase / enoyl-CoA hydratase / 3-hydroxybutyryl-CoA epimerase: fadJ; 3-hydroxyacyl-CoA dehydrogenase / enoyl-CoA hydratase / 3-hydroxybutyryl-CoA epimerase / enoyl-CoA isomerase: fadB.
Step 8: 3-Oxotetradecanoyl-CoA <=> Lauroyl-CoA + Acetyl-CoA. Lauroyl-CoA + Acetyl-CoA <=> CoA + 3-Oxotetradecanoyl-CoA (R03858, EC 2.3.1.16). Catalysed by acetyl-CoA acyltransferase: fadI, fadA.
Step 9: Lauroyl-CoA <=> 2-trans-Dodecenoyl-CoA. Reaction R03857.
Step 10: 2-trans-Dodecenoyl-CoA <=> (S)-3-Hydroxydodecanoyl-CoA. (S)-3-Hydroxydodecanoyl-CoA <=> 2-trans-Dodecenoyl-CoA + H2O (R04170, EC 4.2.1.17). Catalysed by 3-hydroxyacyl-CoA dehydrogenase / enoyl-CoA hydratase / 3-hydroxybutyryl-CoA epimerase: fadJ; 3-hydroxyacyl-CoA dehydrogenase / enoyl-CoA hydratase / 3-hydroxybutyryl-CoA epimerase / enoyl-CoA isomerase: fadB.
Step 11: (S)-3-Hydroxydodecanoyl-CoA <=> 3-Oxododecanoyl-CoA. (S)-3-Hydroxydodecanoyl-CoA + NAD+ <=> 3-Oxododecanoyl-CoA + NADH + H+ (R04741, EC 1.1.1.35). Catalysed by 3-hydroxyacyl-CoA dehydrogenase / enoyl-CoA hydratase / 3-hydroxybutyryl-CoA epimerase: fadJ; 3-hydroxyacyl-CoA dehydrogenase / enoyl-CoA hydratase / 3-hydroxybutyryl-CoA epimerase / enoyl-CoA isomerase: fadB.
Step 12: 3-Oxododecanoyl-CoA <=> Decanoyl-CoA + Acetyl-CoA. Decanoyl-CoA + Acetyl-CoA <=> CoA + 3-Oxododecanoyl-CoA (R04742, EC 2.3.1.16). Catalysed by acetyl-CoA acyltransferase: fadI, fadA.
Step 13: Decanoyl-CoA <=> trans-Dec-2-enoyl-CoA. Reaction R04754.
Step 14: trans-Dec-2-enoyl-CoA <=> (S)-Hydroxydecanoyl-CoA. (S)-Hydroxydecanoyl-CoA <=> trans-Dec-2-enoyl-CoA + H2O (R04744, EC 4.2.1.17). Catalysed by 3-hydroxyacyl-CoA dehydrogenase / enoyl-CoA hydratase / 3-hydroxybutyryl-CoA epimerase: fadJ; 3-hydroxyacyl-CoA dehydrogenase / enoyl-CoA hydratase / 3-hydroxybutyryl-CoA epimerase / enoyl-CoA isomerase: fadB.
Step 15: (S)-Hydroxydecanoyl-CoA <=> 3-Oxodecanoyl-CoA. Reaction R04743.
Step 16: 3-Oxodecanoyl-CoA <=> Octanoyl-CoA + Acetyl-CoA. Octanoyl-CoA + Acetyl-CoA <=> CoA + 3-Oxodecanoyl-CoA (R03778, EC 2.3.1.16). Catalysed by acetyl-CoA acyltransferase: fadI, fadA.
Step 17: Octanoyl-CoA <=> trans-Oct-2-enoyl-CoA. Reaction R03777.
Step 18: trans-Oct-2-enoyl-CoA <=> (S)-3-Hydroxyoctanoyl-CoA. (S)-3-Hydroxyoctanoyl-CoA <=> trans-Oct-2-enoyl-CoA + H2O (R04746, EC 4.2.1.17). Catalysed by 3-hydroxyacyl-CoA dehydrogenase / enoyl-CoA hydratase / 3-hydroxybutyryl-CoA epimerase: fadJ; 3-hydroxyacyl-CoA dehydrogenase / enoyl-CoA hydratase / 3-hydroxybutyryl-CoA epimerase / enoyl-CoA isomerase: fadB.
Step 19: (S)-3-Hydroxyoctanoyl-CoA <=> 3-Oxooctanoyl-CoA. (S)-3-Hydroxyoctanoyl-CoA + NAD+ <=> 3-Oxooctanoyl-CoA + NADH + H+ (R04745, EC 1.1.1.35). Catalysed by 3-hydroxyacyl-CoA dehydrogenase / enoyl-CoA hydratase / 3-hydroxybutyryl-CoA epimerase: fadJ; 3-hydroxyacyl-CoA dehydrogenase / enoyl-CoA hydratase / 3-hydroxybutyryl-CoA epimerase / enoyl-CoA isomerase: fadB.
Step 20: 3-Oxooctanoyl-CoA <=> Hexanoyl-CoA + Acetyl-CoA. Hexanoyl-CoA + Acetyl-CoA <=> CoA + 3-Oxooctanoyl-CoA (R04747, EC 2.3.1.16). Catalysed by acetyl-CoA acyltransferase: fadI, fadA.
Step 21: Hexanoyl-CoA <=> trans-Hex-2-enoyl-CoA. Reaction R04751.
Step 22: trans-Hex-2-enoyl-CoA <=> (S)-Hydroxyhexanoyl-CoA. (S)-Hydroxyhexanoyl-CoA <=> trans-Hex-2-enoyl-CoA + H2O (R04749, EC 4.2.1.17). Catalysed by 3-hydroxyacyl-CoA dehydrogenase / enoyl-CoA hydratase / 3-hydroxybutyryl-CoA epimerase: fadJ; 3-hydroxyacyl-CoA dehydrogenase / enoyl-CoA hydratase / 3-hydroxybutyryl-CoA epimerase / enoyl-CoA isomerase: fadB.
Step 23: (S)-Hydroxyhexanoyl-CoA <=> 3-Oxohexanoyl-CoA. (S)-Hydroxyhexanoyl-CoA + NAD+ <=> 3-Oxohexanoyl-CoA + NADH + H+ (R04748, EC 1.1.1.35). Catalysed by 3-hydroxyacyl-CoA dehydrogenase / enoyl-CoA hydratase / 3-hydroxybutyryl-CoA epimerase: fadJ; 3-hydroxyacyl-CoA dehydrogenase / enoyl-CoA hydratase / 3-hydroxybutyryl-CoA epimerase / enoyl-CoA isomerase: fadB.
Step 24: 3-Oxohexanoyl-CoA <=> Butanoyl-CoA + Acetyl-CoA. Acetyl-CoA + Butanoyl-CoA <=> CoA + 3-Oxohexanoyl-CoA (R01177, EC 2.3.1.16, 2.3.1.9). Catalysed by acetyl-CoA C-acetyltransferase: G5S32_06410, G5S32_06555, G5S32_20500, G5S32_20525; acetyl-CoA acyltransferase: fadI, fadA.
Step 25: Butanoyl-CoA <=> Crotonoyl-CoA. Reaction R01175.
Step 26: Crotonoyl-CoA <=> (S)-3-Hydroxybutanoyl-CoA. (S)-3-Hydroxybutanoyl-CoA <=> Crotonoyl-CoA + H2O (R03026, EC 4.2.1.17). Catalysed by 3-hydroxyacyl-CoA dehydrogenase / enoyl-CoA hydratase / 3-hydroxybutyryl-CoA epimerase: fadJ; 3-hydroxyacyl-CoA dehydrogenase / enoyl-CoA hydratase / 3-hydroxybutyryl-CoA epimerase / enoyl-CoA isomerase: fadB.
Step 27: (S)-3-Hydroxybutanoyl-CoA <=> Acetoacetyl-CoA. (S)-3-Hydroxybutanoyl-CoA + NAD+ <=> Acetoacetyl-CoA + NADH + H+ (R01975, EC 1.1.1.35). Catalysed by 3-hydroxyacyl-CoA dehydrogenase / enoyl-CoA hydratase / 3-hydroxybutyryl-CoA epimerase: fadJ; 3-hydroxyacyl-CoA dehydrogenase / enoyl-CoA hydratase / 3-hydroxybutyryl-CoA epimerase / enoyl-CoA isomerase: fadB.
Step 28: Acetoacetyl-CoA <=> Acetyl-CoA. 2 Acetyl-CoA <=> CoA + Acetoacetyl-CoA (R00238, EC 2.3.1.16, 2.3.1.9). Catalysed by acetyl-CoA C-acetyltransferase: G5S32_06410, G5S32_06555, G5S32_20500, G5S32_20525; acetyl-CoA acyltransferase: fadI, fadA.

Reaction sequence 3 (genes listed for only part of it):
Step 1: GTP <=> Formamidopyrimidine nucleoside triphosphate. GTP + H2O <=> Formamidopyrimidine nucleoside triphosphate (R00428, EC 3.5.4.16). Catalysed by GTP cyclohydrolase IA: folE (G5S32_20780).
Step 2: Formamidopyrimidine nucleoside triphosphate <=> 2,5-Diaminopyrimidine nucleoside triphosphate. Formamidopyrimidine nucleoside triphosphate + H2O <=> 2,5-Diaminopyrimidine nucleoside triphosphate + Formate (R05046, EC 3.5.4.16). Catalysed by GTP cyclohydrolase IA: folE.
Step 3: 2,5-Diaminopyrimidine nucleoside triphosphate <=> 2,5-Diamino-6-(5'-triphosphoryl-3',4'-trihydroxy-2'-oxopentyl)-amino-4-oxopyrimidine (R05048, EC 3.5.4.16). Catalysed by GTP cyclohydrolase IA: folE.
Step 4: 2,5-Diamino-6-(5'-triphosphoryl-3',4'-trihydroxy-2'-oxopentyl)-amino-4-oxopyrimidine <=> 7,8-Dihydroneopterin 3'-triphosphate. 7,8-Dihydroneopterin 3'-triphosphate + H2O <=> 2,5-Diamino-6-(5'-triphosphoryl-3',4'-trihydroxy-2'-oxopentyl)-amino-4-oxopyrimidine (R04639, EC 3.5.4.16). Catalysed by GTP cyclohydrolase IA: folE.
Step 5: 7,8-Dihydroneopterin 3'-triphosphate <=> Dihydroneopterin phosphate. Reaction R04638.
Step 6: Dihydroneopterin phosphate <=> 7,8-Dihydroneopterin. Reaction R04621.
- Alternative to steps 5-6: 7,8-Dihydroneopterin 3'-triphosphate <=> 7,8-Dihydroneopterin. 7,8-Dihydroneopterin 3'-triphosphate + 3 H2O <=> 7,8-Dihydroneopterin + 3 Orthophosphate (R04620, EC 3.1.3.1). Catalysed by alkaline phosphatase: G5S32_06305, G5S32_16860.
Step 7: 7,8-Dihydroneopterin <=> 6-(Hydroxymethyl)-7,8-dihydropterin. 7,8-Dihydroneopterin <=> Glycolaldehyde + 6-(Hydroxymethyl)-7,8-dihydropterin (R03504, EC 4.1.2.25). Catalysed by 7,8-dihydroneopterin aldolase/epimerase/oxygenase: folB (G5S32_12295).
Step 8: 6-(Hydroxymethyl)-7,8-dihydropterin <=> 6-Hydroxymethyl-7,8-dihydropterin diphosphate. ATP + 6-(Hydroxymethyl)-7,8-dihydropterin <=> AMP + 6-Hydroxymethyl-7,8-dihydropterin diphosphate (R03503, EC 2.7.6.3). Catalysed by 2-amino-4-hydroxy-6-hydroxymethyldihydropteridine diphosphokinase: folK (G5S32_02465), folK (G5S32_12290).
Step 9: From the product of step 7: 6-(Hydroxymethyl)-7,8-dihydropterin <=> Dihydropteroate. 6-(Hydroxymethyl)-7,8-dihydropterin + 4-Aminobenzoate <=> Dihydropteroate + H2O (R03066, EC 2.5.1.15). Catalysed by dihydropteroate synthase: folP (G5S32_02670).
Step 10: From the product of step 8: 6-Hydroxymethyl-7,8-dihydropterin diphosphate <=> Dihydropteroate. 6-Hydroxymethyl-7,8-dihydropterin diphosphate + 4-Aminobenzoate <=> Diphosphate + Dihydropteroate (R03067, EC 2.5.1.15). Catalysed by dihydropteroate synthase: folP.
Step 11: Dihydropteroate <=> Dihydrofolate. ATP + Dihydropteroate + L-Glutamate <=> ADP + Orthophosphate + Dihydrofolate (R02237, EC 6.3.2.12, 6.3.2.17). Catalysed by dihydrofolate synthase / folylpolyglutamate synthase: folC (G5S32_04150).
Step 12: Dihydrofolate <=> Tetrahydrofolate. Tetrahydrofolate + NAD+ <=> Dihydrofolate + NADH + H+ (R00936, EC 1.5.1.3). Catalysed by dihydrofolate reductase: folA (G5S32_12815). Alternatively: Tetrahydrofolate + NADP+ <=> Dihydrofolate + NADPH + H+ (R00939, EC 1.5.1.3). Catalysed by dihydrofolate reductase: folA.

Reaction sequence 4:
Step 1: L-Glutamate <=> L-Glutamyl-tRNA(Glu). tRNA(Glu) + L-Glutamate + ATP <=> L-Glutamyl-tRNA(Glu) + Diphosphate + AMP (R05578, EC 6.1.1.17). Catalysed by glutamyl-tRNA synthetase: gltX (G5S32_11055).
Step 2: L-Glutamyl-tRNA(Glu) <=> (S)-4-Amino-5-oxopentanoate. L-Glutamyl-tRNA(Glu) + NADPH + H+ <=> (S)-4-Amino-5-oxopentanoate + tRNA(Glu) + NADP+ (R04109, EC 1.2.1.70). Catalysed by glutamyl-tRNA reductase: hemA (G5S32_10815).
Step 3: (S)-4-Amino-5-oxopentanoate <=> 5-Aminolevulinate. 5-Aminolevulinate <=> (S)-4-Amino-5-oxopentanoate (R02272, EC 5.4.3.8). Catalysed by glutamate-1-semialdehyde 2,1-aminomutase: hemL (G5S32_02610).
Step 4: 5-Aminolevulinate <=> Porphobilinogen. 2 5-Aminolevulinate <=> Porphobilinogen + 2 H2O (R00036, EC 4.2.1.24). Catalysed by porphobilinogen synthase: hemB (G5S32_14435).
Step 5: Porphobilinogen <=> Hydroxymethylbilane. 4 Porphobilinogen + H2O <=> Hydroxymethylbilane + 4 Ammonia (R00084, EC 2.5.1.61). Catalysed by hydroxymethylbilane synthase: hemC (G5S32_14370).
Step 6: Hydroxymethylbilane <=> Uroporphyrinogen III. Hydroxymethylbilane <=> Uroporphyrinogen III + H2O (R03165, EC 4.2.1.75). Catalysed by uroporphyrinogen-III synthase: G5S32_14375.
Step 7: Uroporphyrinogen III <=> Coproporphyrinogen III. Uroporphyrinogen III <=> Coproporphyrinogen III + 4 CO2 (R03197, EC 4.1.1.37). Catalysed by uroporphyrinogen decarboxylase: hemE (G5S32_13490).
Step 8: Coproporphyrinogen III <=> Protoporphyrinogen IX. Coproporphyrinogen III + Oxygen <=> Protoporphyrinogen IX + 2 CO2 + 2 H2O (R03220, EC 1.3.3.3). Catalysed by coproporphyrinogen III oxidase: hemF (G5S32_00220). Alternatively: Coproporphyrinogen III + 2 S-Adenosyl-L-methionine <=> Protoporphyrinogen IX + 2 CO2 + 2 L-Methionine + 2 5'-Deoxyadenosine (R06895, EC 1.3.98.3). Catalysed by oxygen-independent coproporphyrinogen III oxidase: hemN (G5S32_14390).
Step 9: Protoporphyrinogen IX <=> Protoporphyrin. Protoporphyrinogen IX + 3 Quinone <=> Protoporphyrin + 3 Hydroquinone (R09489, EC 1.3.5.3). Catalysed by menaquinone-dependent protoporphyrinogen oxidase: hemG (G5S32_14760).
Step 10: Protoporphyrin <=> Heme. Protoporphyrin + Fe2+ <=> Heme + 2 H+ (R00310, EC 4.98.1.1). Catalysed by protoporphyrin/coproporphyrin ferrochelatase: hemH (G5S32_04090).

Reaction sequence 5 (genes listed for only part of it):
Step 1: 5-Phospho-alpha-D-ribose 1-diphosphate + L-Glutamine <=> 5-Phosphoribosylamine. 5-Phosphoribosylamine + Diphosphate + L-Glutamate <=> L-Glutamine + 5-Phospho-alpha-D-ribose 1-diphosphate + H2O (R01072, EC 2.4.2.14). Catalysed by amidophosphoribosyltransferase: purF (G5S32_04165).
Step 2: 5-Phosphoribosylamine <=> 5'-Phosphoribosylglycinamide. ATP + 5-Phosphoribosylamine + Glycine <=> ADP + Orthophosphate + 5'-Phosphoribosylglycinamide (R04144, EC 6.3.4.13). Catalysed by phosphoribosylamine---glycine ligase: purD (G5S32_13800).
Step 3: 5'-Phosphoribosylglycinamide <=> 5'-Phosphoribosyl-N-formylglycinamide. 10-Formyltetrahydrofolate + 5'-Phosphoribosylglycinamide <=> Tetrahydrofolate + 5'-Phosphoribosyl-N-formylglycinamide (R04325, EC 2.1.2.2). Catalysed by phosphoribosylglycinamide formyltransferase 1: purN (G5S32_11100). Alternatively: Formate + ATP + 5'-Phosphoribosylglycinamide <=> ADP + Orthophosphate + 5'-Phosphoribosyl-N-formylglycinamide (R06974, EC 6.3.1.21). Catalysed by phosphoribosylglycinamide formyltransferase 2: purT (G5S32_05990).
Step 4: 5'-Phosphoribosyl-N-formylglycinamide <=> 2-(Formamido)-N1-(5'-phosphoribosyl)acetamidine. ATP + 5'-Phosphoribosyl-N-formylglycinamide + L-Glutamine + H2O <=> ADP + Orthophosphate + 2-(Formamido)-N1-(5'-phosphoribosyl)acetamidine + L-Glutamate (R04463, EC 6.3.5.3). Catalysed by phosphoribosylformylglycinamidine synthase: purL (G5S32_03630).
Step 5: 2-(Formamido)-N1-(5'-phosphoribosyl)acetamidine <=> Aminoimidazole ribotide. ATP + 2-(Formamido)-N1-(5'-phosphoribosyl)acetamidine <=> ADP + Orthophosphate + Aminoimidazole ribotide (R04208, EC 6.3.3.1). Catalysed by phosphoribosylformylglycinamidine cyclo-ligase: purM (G5S32_11095).
Step 6: Aminoimidazole ribotide <=> 5-Carboxyamino-1-(5-phospho-D-ribosyl)imidazole. Reaction R07404.
Step 7: 5-Carboxyamino-1-(5-phospho-D-ribosyl)imidazole <=> 1-(5-Phospho-D-ribosyl)-5-amino-4-imidazolecarboxylate (R07405, EC 5.4.99.18). Catalysed by 5-(carboxyamino)imidazole ribonucleotide mutase: purE (G5S32_00210).
Step 8: 1-(5-Phospho-D-ribosyl)-5-amino-4-imidazolecarboxylate <=> 1-(5'-Phosphoribosyl)-5-amino-4-(N-succinocarboxamide)-imidazole. Reaction R04591.
Step 9: 1-(5'-Phosphoribosyl)-5-amino-4-(N-succinocarboxamide)-imidazole <=> 1-(5'-Phosphoribosyl)-5-amino-4-imidazolecarboxamide. 1-(5'-Phosphoribosyl)-5-amino-4-(N-succinocarboxamide)-imidazole <=> Fumarate + 1-(5'-Phosphoribosyl)-5-amino-4-imidazolecarboxamide (R04559, EC 4.3.2.2). Catalysed by adenylosuccinate lyase: purB (G5S32_09045).
Step 10: 1-(5'-Phosphoribosyl)-5-amino-4-imidazolecarboxamide <=> 1-(5'-Phosphoribosyl)-5-formamido-4-imidazolecarboxamide. 10-Formyltetrahydrofolate + 1-(5'-Phosphoribosyl)-5-amino-4-imidazolecarboxamide <=> Tetrahydrofolate + 1-(5'-Phosphoribosyl)-5-formamido-4-imidazolecarboxamide (R04560, EC 2.1.2.3). Catalysed by phosphoribosylaminoimidazolecarboxamide formyltransferase / IMP cyclohydrolase: purH (G5S32_13795).
Step 11: 1-(5'-Phosphoribosyl)-5-formamido-4-imidazolecarboxamide <=> IMP. IMP + H2O <=> 1-(5'-Phosphoribosyl)-5-formamido-4-imidazolecarboxamide (R01127, EC 3.5.4.10). Catalysed by phosphoribosylaminoimidazolecarboxamide formyltransferase / IMP cyclohydrolase: purH.

Reaction sequence 6:
Step 1: UDP-N-acetyl-alpha-D-glucosamine <=> UDP-3-O-(3-hydroxytetradecanoyl)-N-acetylglucosamine. (3R)-3-Hydroxytetradecanoyl-[acyl-carrier protein] + UDP-N-acetyl-alpha-D-glucosamine <=> Acyl-carrier protein + UDP-3-O-(3-hydroxytetradecanoyl)-N-acetylglucosamine (R04567, EC 2.3.1.129). Catalysed by UDP-N-acetylglucosamine acyltransferase: lpxA (G5S32_11195).
Step 2: UDP-3-O-(3-hydroxytetradecanoyl)-N-acetylglucosamine <=> UDP-3-O-(3-hydroxytetradecanoyl)-D-glucosamine. UDP-3-O-(3-hydroxytetradecanoyl)-N-acetylglucosamine + H2O <=> UDP-3-O-(3-hydroxytetradecanoyl)-D-glucosamine + Acetate (R04587, EC 3.5.1.108). Catalysed by UDP-3-O-[3-hydroxymyristoyl] N-acetylglucosamine deacetylase: lpxC (G5S32_11915).
Step 3: UDP-3-O-(3-hydroxytetradecanoyl)-D-glucosamine <=> UDP-2,3-bis(3-hydroxytetradecanoyl)glucosamine. UDP-3-O-(3-hydroxytetradecanoyl)-D-glucosamine + (3R)-3-Hydroxytetradecanoyl-[acyl-carrier protein] <=> UDP-2,3-bis(3-hydroxytetradecanoyl)glucosamine + Acyl-carrier protein (R04550, EC 2.3.1.191). Catalysed by UDP-3-O-[3-hydroxymyristoyl] glucosamine N-acyltransferase: lpxD (G5S32_11205).
Step 4: UDP-2,3-bis(3-hydroxytetradecanoyl)glucosamine <=> Lipid X. UDP-2,3-bis(3-hydroxytetradecanoyl)glucosamine + H2O <=> UMP + Lipid X (R04549, EC 3.6.1.54). Catalysed by UDP-2,3-diacylglucosamine hydrolase: lpxH (G5S32_04860).
Step 5: UDP-2,3-bis(3-hydroxytetradecanoyl)glucosamine + Lipid X <=> Lipid A disaccharide. UDP-2,3-bis(3-hydroxytetradecanoyl)glucosamine + Lipid X <=> UDP + Lipid A disaccharide (R04606, EC 2.4.1.182). Catalysed by lipid-A-disaccharide synthase: lpxB (G5S32_11190).
Step 6: Lipid A disaccharide <=> 2,3,2'3'-Tetrakis(3-hydroxytetradecanoyl)-D-glucosaminyl-1,6-beta-D-glucosamine 1,4'-bisphosphate. ATP + Lipid A disaccharide <=> ADP + 2,3,2'3'-Tetrakis(3-hydroxytetradecanoyl)-D-glucosaminyl-1,6-beta-D-glucosamine 1,4'-bisphosphate (R04657, EC 2.7.1.130). Catalysed by tetraacyldisaccharide 4'-kinase: lpxK (G5S32_04715).
Step 7: 2,3,2'3'-Tetrakis(3-hydroxytetradecanoyl)-D-glucosaminyl-1,6-beta-D-glucosamine 1,4'-bisphosphate <=> 3-Deoxy-D-manno-octulosonyl-lipid IV(A). 2,3,2'3'-Tetrakis(3-hydroxytetradecanoyl)-D-glucosaminyl-1,6-beta-D-glucosamine 1,4'-bisphosphate + CMP-3-deoxy-D-manno-octulosonate <=> 3-Deoxy-D-manno-octulosonyl-lipid IV(A) + CMP (R04658, EC 2.4.99.12). Catalysed by 3-deoxy-D-manno-octulosonic-acid transferase: G5S32_14030.
Step 8: 3-Deoxy-D-manno-octulosonyl-lipid IV(A) <=> KDO2-lipid IVA. 3-Deoxy-D-manno-octulosonyl-lipid IV(A) + CMP-3-deoxy-D-manno-octulosonate <=> KDO2-lipid IVA + CMP (R05074, EC 2.4.99.13). Catalysed by 3-deoxy-D-manno-octulosonic-acid transferase: G5S32_14030.
Step 9: KDO2-lipid IVA <=> Lauroyl-KDO2-lipid IV(A). Dodecanoyl-[acyl-carrier protein] + KDO2-lipid IVA <=> Lauroyl-KDO2-lipid IV(A) + Acyl-carrier protein (R05146, EC 2.3.1.241). Catalysed by Kdo2-lipid IVA lauroyltransferase/acyltransferase: lpxL (G5S32_14160).
Step 10: Lauroyl-KDO2-lipid IV(A) <=> KDO2-lipid A. Tetradecanoyl-[acp] + Lauroyl-KDO2-lipid IV(A) <=> KDO2-lipid A + Acyl-carrier protein (R05075, EC 2.3.1.243). Catalysed by lauroyl-Kdo2-lipid IVA myristoyltransferase: lpxM (G5S32_14015).

Reaction sequence 7:
Step 1: Pyruvate <=> (S)-2-Acetolactate. (S)-2-Acetolactate + CO2 <=> 2 Pyruvate (R00226, EC 2.2.1.6). Catalysed by acetolactate synthase I/II/III large subunit: G5S32_00105, G5S32_02090; acetolactate synthase I/III small subunit: ilvN (G5S32_02095); acetolactate synthase II small subunit: ilvM (G5S32_00100).
Step 2: (S)-2-Acetolactate <=> 3-Hydroxy-3-methyl-2-oxobutanoic acid (R05071, EC 1.1.1.86). Catalysed by ketol-acid reductoisomerase: ilvC (G5S32_00285).
Step 3: 3-Hydroxy-3-methyl-2-oxobutanoic acid => (R)-2,3-Dihydroxy-3-methylbutanoate. (R)-2,3-Dihydroxy-3-methylbutanoate + NADP+ <=> 3-Hydroxy-3-methyl-2-oxobutanoic acid + NADPH + H+ (R04440, EC 1.1.1.86). Catalysed by ketol-acid reductoisomerase: ilvC.
- Alternative to steps 2-3: (S)-2-Acetolactate => (R)-2,3-Dihydroxy-3-methylbutanoate. (R)-2,3-Dihydroxy-3-methylbutanoate + NADP+ <=> (S)-2-Acetolactate + NADPH + H+ (R04439, EC 1.1.1.86). Catalysed by ketol-acid reductoisomerase: ilvC.

This pathway is Metabolic pathways - Vibrio ziniensis.
KEGG pathway vzi01100
Class: Pathway map
